v4.1.2 (Halion1/dFBA-Y.lipo): ABC transporters
Organism: Yarrowia lipolytica
10 reactions and 2 genes.

reaction | equation | compartment | EC | gene rule | PMID
fatty acyl-CoA transport via ABC system (C12:0) | ATP [cytoplasm] + H2O [cytoplasm] + lauroyl-CoA [cytoplasm] -> ADP [cytoplasm] + H+ [cytoplasm] + lauroyl-CoA [peroxisome] + phosphate [cytoplasm] | several | - | YALI0D04246g and YALI0A06655g | 17010456
fatty acyl-CoA transport via ABC system (C14:0) | ATP [cytoplasm] + H2O [cytoplasm] + myristoyl-CoA [cytoplasm] -> ADP [cytoplasm] + H+ [cytoplasm] + myristoyl-CoA [peroxisome] + phosphate [cytoplasm] | several | - | YALI0D04246g and YALI0A06655g | 17010456
fatty acyl-CoA transport via ABC system (C16:0) | ATP [cytoplasm] + H2O [cytoplasm] + palmitoyl-CoA [cytoplasm] -> ADP [cytoplasm] + H+ [cytoplasm] + palmitoyl-CoA [peroxisome] + phosphate [cytoplasm] | several | - | YALI0D04246g and YALI0A06655g | 17010456
fatty acyl-CoA transport via ABC system (C16:1) | ATP [cytoplasm] + H2O [cytoplasm] + palmitoleoyl-CoA [cytoplasm] -> ADP [cytoplasm] + H+ [cytoplasm] + phosphate [cytoplasm] + palmitoleoyl-CoA [peroxisome] | several | - | YALI0D04246g and YALI0A06655g | 17010456
fatty acyl-CoA transport via ABC system (C18:0) | ATP [cytoplasm] + H2O [cytoplasm] + stearoyl-CoA [cytoplasm] -> ADP [cytoplasm] + H+ [cytoplasm] + phosphate [cytoplasm] + stearoyl-CoA [peroxisome] | several | - | YALI0D04246g and YALI0A06655g | 17010456
fatty acyl-CoA transport via ABC system (C18:1) | ATP [cytoplasm] + H2O [cytoplasm] + oleoyl-CoA [cytoplasm] -> ADP [cytoplasm] + H+ [cytoplasm] + oleoyl-CoA [peroxisome] + phosphate [cytoplasm] | several | - | YALI0D04246g and YALI0A06655g | 17010456
fatty acyl-CoA transport via ABC system (C20:0) | ATP [cytoplasm] + H2O [cytoplasm] + icosanoyl-CoA [cytoplasm] -> ADP [cytoplasm] + H+ [cytoplasm] + phosphate [cytoplasm] + icosanoyl-CoA [peroxisome] | several | - | YALI0D04246g and YALI0A06655g | 17010456
fatty acyl-CoA transport via ABC system (C22:0) | ATP [cytoplasm] + H2O [cytoplasm] + docosanoyl-CoA [cytoplasm] -> ADP [cytoplasm] + H+ [cytoplasm] + phosphate [cytoplasm] + docosanoyl-CoA [peroxisome] | several | - | YALI0D04246g and YALI0A06655g | 17010456
fatty acyl-CoA transport via ABC system (C24:0) | ATP [cytoplasm] + H2O [cytoplasm] + tetracosanoyl-CoA [cytoplasm] -> ADP [cytoplasm] + H+ [cytoplasm] + phosphate [cytoplasm] + tetracosanoyl-CoA [peroxisome] | several | - | YALI0D04246g and YALI0A06655g | 17010456
fatty acyl-CoA transport via ABC system (C26:0) | ATP [cytoplasm] + H2O [cytoplasm] + hexacosanoyl-CoA [cytoplasm] -> ADP [cytoplasm] + H+ [cytoplasm] + hexacosanoyl-CoA [peroxisome] + phosphate [cytoplasm] | several | - | YALI0D04246g and YALI0A06655g | 17010456

Genes: YALI0D04246g, YALI0A06655g